iAM_Vc960 (alyamahmoud/coinfection_modeling): Alternate Carbon Metabolism
Organism: Vibrio cholerae O1 biovar El Tor str. N16961
81 reactions and 64 genes.
The model file names no subsystems; reactions are grouped by the subsystem or pathway that their identifiers have in BiGG, VMH, KEGG or MetaCyc, so a group may be only a fragment of its pathway.

1. arabinose-5-phosphate isomerase, EC 5.3.1.13
   D-Ribulose 5-phosphate <-> D-Arabinose 5-phosphate  (cytosol)
   Genes: VC2523

2. alpha-amylase
   1,4-alpha-D-glucan -> Maltohexaose  (cytosol)
   Genes: VCA0250 or VCA0860

3. Amylomaltase (maltohexaose), EC 2.4.1.25
   Maltose + Maltohexaose -> D-Glucose + Maltoheptaose  (cytosol)
   Genes: VCA0014

4. D-glucose O-acetyltransferase, EC 2.3.1.79
   Acetyl-CoA + D-Glucose <-> 6-Acetyl-D-glucose + CoA  (cytosol)
   Genes: VCA0836

5. Maltodextrin phosphorylase (maltoheptaose), EC 2.4.1.1
   Maltoheptaose + Phosphate <-> D-Glucose 1-phosphate + Maltohexaose  (cytosol)
   Genes: VCA0013

6. Maltodextrin phosphorylase (maltopentaose), EC 2.4.1.1
   Maltopentaose + Phosphate <-> D-Glucose 1-phosphate + Maltotetraose  (cytosol)
   Genes: VCA0013

7. Maltodextrin phosphorylase (maltohexaose), EC 2.4.1.1
   Maltohexaose + Phosphate <-> D-Glucose 1-phosphate + Maltopentaose  (cytosol)
   Genes: VCA0013

8. phosphoglucomutase, EC 5.4.2.2, 5.4.2.5, 5.4.2.8
   D-Glucose 1-phosphate <-> D-Glucose 6-phosphate  (cytosol)
   Genes: VC2095

9. beta-fructofuranosidase, EC 3.2.1.26
   H2O + Sucrose 6-phosphate <-> D-Fructose + D-Glucose 6-phosphate  (cytosol)
   Genes: VCA0655

10. hexokinase (D-fructose:ATP), EC 2.7.1.1, 2.7.1.4
   ATP + D-Fructose -> ADP + D-Fructose 6-phosphate + H+  (cytosol)
   Genes: VCA0656 or VC0270

11. mannitol-1-phosphate 5-dehydrogenase, EC 1.1.1.17
   D-Mannitol 1-phosphate + NAD+ <-> D-Fructose 6-phosphate + H+ + NADH  (cytosol)
   Genes: VCA1046

12. mannose-6-phosphate isomerase, EC 5.3.1.8
   D-Mannose 6-phosphate <-> D-Fructose 6-phosphate  (cytosol)
   Genes: VC0269 or VC1827 or VC0241

13. UDPglucose--hexose-1-phosphate uridylyltransferase, EC 2.7.7.12
   alpha-D-Galactose 1-phosphate + UDPglucose <-> D-Glucose 1-phosphate + UDPgalactose  (cytosol)
   Genes: VC1596

14. UDPglucose 4-epimerase, EC 5.1.3.2
   UDPglucose <-> UDPgalactose  (cytosol)
   Genes: VCA0774

15. Amylomaltase (maltopentaose), EC 2.4.1.25
   Maltose + Maltopentaose -> D-Glucose + Maltohexaose  (cytosol)
   Genes: VCA0014

16. Maltodextrin glucosidase (maltopentaose), EC 3.2.1.20, 3.2.1.74
   H2O + Maltohexaose -> D-Glucose + Maltopentaose  (cytosol)
   Genes: amyM

17. Maltodextrin glucosidase (maltohexaose), EC 3.2.1.20
   H2O + Maltopentaose -> D-Glucose + Maltotetraose  (cytosol)
   Genes: amyM

18. Amylomaltase (maltotetraose), EC 2.4.1.25
   Maltose + Maltotetraose -> D-Glucose + Maltopentaose  (cytosol)
   Genes: VCA0014

19. Maltodextrin glucosidase (maltotetraose)
   H2O + Maltotetraose -> D-Glucose + Maltotriose  (cytosol)
   Genes: amyM

20. Amylomaltase (maltotriose), EC 2.4.1.25
   Maltose + Maltotriose -> D-Glucose + Maltotetraose  (cytosol)
   Genes: VCA0014

21. Maltodextrin glucosidase (maltotriose), EC 3.2.1.20
   H2O + Maltotriose -> D-Glucose + Maltose  (cytosol)
   Genes: amyM

22. maltose O-acetyltransferase, EC 2.3.1.79
   Acetyl-CoA + Maltose <-> Acetyl-maltose + CoA  (cytosol)
   Genes: VCA0836

23. Maltodextrin glucosidase (maltoheptaose), EC 3.2.1.20
   H2O + Maltoheptaose -> D-Glucose + Maltohexaose  (cytosol)
   Genes: amyM

24. alpha-amylase (periplasm)
   1,4-alpha-D-glucan -> Maltohexaose  (periplasm)
   Genes: VCA0250 or VCA0860

25. Arbutin 6-phosphate glucohydrolase, EC 3.2.1.86
   Arbutin 6-phosphate + H2O -> D-Glucose 6-phosphate + Hydroquinone  (cytosol)
   Genes: VC1558

26. N-acetylmuramate 6-phosphate hydrolase, EC 4.2.1.126
   N-acetylmuramate 6-phosphate + H2O -> N-Acetyl-D-glucosamine 6-phosphate + D-Lactate  (cytosol)
   Genes: VC0690 or VC0206

27. N-acetylglucosamine-6-phosphate deacetylase, EC 3.5.1.25
   N-Acetyl-D-glucosamine 6-phosphate + H2O -> Acetate + D-Glucosamine 6-phosphate  (cytosol)
   Genes: VC0994 or VC1783

28. glucosamine-6-phosphate deaminase, EC 3.5.99.6
   D-Glucosamine 6-phosphate + H2O -> D-Fructose 6-phosphate + Ammonium  (cytosol)
   Genes: VC1509 or VCA1025

29. N-acetylmannosamine 6-phosphate epimerase, EC 5.1.3.9
   N-Acetyl-D-mannosamine 6-phosphate <-> N-Acetyl-D-glucosamine 6-phosphate  (cytosol)
   Genes: VC1781

30. N-Acetylneuraminate lyase, EC 4.1.3.3
   N-Acetylneuraminate -> N-Acetyl-D-mannosamine + Pyruvate  (cytosol)
   Genes: VC1776

31. N-acetyl-D-mannosamine kinase, EC 2.7.1.60
   N-Acetyl-D-mannosamine + ATP -> N-Acetyl-D-mannosamine 6-phosphate + ADP + H+  (cytosol)
   Genes: VC1782

32. methylisocitrate lyase, EC 4.1.3.30
   methylisocitrate <-> Pyruvate + Succinate  (cytosol)
   Genes: VC1336

33. aldehyde dehydrogenase (propanal, NADP)
   H2O + NADP+ + Propanal -> 2 H+ + NADPH + Propionate (n-C3:0)  (cytosol)
   Genes: VC1819

34. acetate-CoA ligase (ADP-forming), EC 6.2.1.13
   ATP + CoA + Propionate (n-C3:0) -> ADP + Phosphate + Propanoyl-CoA  (cytosol)
   Genes: VC0298 or VC1340

35. 2-methylcitrate synthase, EC 2.3.3.5
   H2O + Oxaloacetate + Propanoyl-CoA -> 2-Methylcitrate + CoA + H+  (cytosol)
   Genes: VC1337

36. Phosphate acetyltransferase, EC 2.3.1.222, 2.3.1.8
   Phosphate + Propanoyl-CoA -> CoA + Propanoyl phosphate  (cytosol)
   Genes: VC1097

37. aldehyde dehydrogenase (butanal, NAD)
   Butanal + H2O + NAD+ -> Butyrate (n-C4:0) + 2 H+ + NADH  (cytosol)

38. L-ascorbate 6-phosphate lactonase, EC 3.1.1, 3.1.1.-
   L-ascorbate-6-phosphate + H2O -> 3-keto-L-gulonate-6-phosphate + H+  (cytosol)
   Genes: VCA0248

39. 3-keto-L-gulonate 6-phosphate decarboxylase, EC 4.1.1.85
   3-keto-L-gulonate-6-phosphate + H+ -> CO2 + L-Xylulose 5-phosphate  (cytosol)
   Genes: VCA0242

40. L-xylulose 5-phosphate 3-epimerase, EC 5.-.-.-, 5.1.3.22
   L-Xylulose 5-phosphate -> L-Ribulose 5-phosphate  (cytosol)
   Genes: VCA0241

41. L-ribulose-phosphate 4-epimerase, EC 5.1.3.4
   L-Ribulose 5-phosphate <-> D-Xylulose 5-phosphate  (cytosol)
   Genes: VCA0241 or VCA0244

42. diacetylchitobiose-6-phosphate hydrolase
   diacetylchitobiose-6-phosphate + H2O -> N-Acetyl-D-glucosamine + N-Acetyl-D-glucosamine 6-phosphate  (cytosol)
   Genes: VC1284

43. dihydropteridine reductase, EC 1.5.1.34
   6,7-Dihydropteridine + 3 H+ + NADPH -> NADP+ + 5,6,7,8-tetrahydropteridine  (cytosol)
   Genes: VCA0637 Closed in the default model.

44. dihydropteridine reductase (NADH), EC 1.5.1.34
   6,7-Dihydropteridine + 3 H+ + NADH -> NAD+ + 5,6,7,8-tetrahydropteridine  (cytosol)
   Genes: VCA0637 Closed in the default model.

45. D(-)-tartrate dehydratase, EC 4.2.1.81
   D-tartrate -> H2O + Oxaloacetate  (cytosol)
   Genes: VC1304

46. fructose-1-phosphate kinase, EC 2.7.1.56
   ATP + D-Fructose 1-phosphate -> ADP + D-Fructose 1,6-bisphosphate + H+  (cytosol)
   Genes: VCA0517

47. glycerol-2-phosphate phosphatase, EC 3.1.3.19
   Glycerol 2-phosphate + H2O -> Glycerol + Phosphate  (cytosol)
   Genes: VC0745

48. glycerol kinase, EC 2.7.1.30
   ATP + Glycerol -> ADP + Glycerol 3-phosphate + H+  (cytosol)
   Genes: VCA0744

49. glycerol-3-phosphate dehydrogenase (NADP), EC 1.1.1.94
   Glycerol 3-phosphate + NADP+ <-> Dihydroxyacetone phosphate + H+ + NADPH  (cytosol)
   Genes: VC2651

50. aldose-1-epimerase, EC 5.1.3.3
   beta D-Galactose -> D-Galactose  (periplasm)
   Genes: VC1594

51. gluconokinase, EC 2.7.1.12
   ATP + D-Gluconate -> 6-Phospho-D-gluconate + ADP + H+  (cytosol)
   Genes: VC0287

52. hexokinase (D-mannose:ATP), EC 2.7.1.1, 2.7.1.7
   ATP + D-Mannose -> ADP + H+ + D-Mannose 6-phosphate  (cytosol)

53. phosphomannomutase, EC 5.4.2.8
   D-Mannose 1-phosphate <-> D-Mannose 6-phosphate  (cytosol)
   Genes: VC0242 or VCA1041

54. Hydroxypyruvate reductase (NADH), EC 1.1.1.26, 1.1.1.29, 1.1.1.81
   H+ + Hydroxypyruvate + NADH -> (R)-Glycerate + NAD+  (cytosol)
   Genes: VC2504

55. lactaldehyde dehydrogenase, EC 1.2.1.22
   H2O + L-Lactaldehyde + NAD+ -> 2 H+ + L-Lactate + NADH  (cytosol)
   Genes: VC0819

56. 2-Oxobutanoate formate lyase, EC 2.3.1, 2.3.1.54
   2-Oxobutanoate + CoA -> Formate + Propanoyl-CoA  (cytosol)
   Genes: (VC1869 and VC1866 and VC2361) or (VC1869 and VC1866) or (VC1869 and VC1866)

57. phenylacetate-CoA ligase, EC 6.2.1.30
   ATP + CoA + Phenylacetic acid -> AMP + Phenylacetyl-CoA + Diphosphate  (cytosol)
   Genes: VC0924

58. Phosphofructokinase, EC 2.7.1.11, 2.7.1.144, 2.7.1.56
   ATP + D-Tagatose 6-phosphate -> ADP + H+ + D-Tagatose 1,6-biphosphate  (cytosol)
   Genes: VC2689

59. Phosphoglycolate phosphatase, EC 3.1.3.18
   2-Phosphoglycolate + H2O -> Glycolate + Phosphate  (cytosol)
   Genes: VC2624

60. phosphopentomutase, EC 5.4.2, 5.4.2.2, 5.4.2.7
   alpha-D-Ribose 1-phosphate <-> alpha-D-Ribose 5-phosphate  (cytosol)
   Genes: VC2348

61. phosphopentomutase 2 (deoxyribose), EC 5.4.2.7
   2-Deoxy-D-ribose 1-phosphate <-> 2-Deoxy-D-ribose 5-phosphate  (cytosol)
   Genes: VC2348

62. deoxyribose-phosphate aldolase, EC 4.1.2.4
   2-Deoxy-D-ribose 5-phosphate -> Acetaldehyde + Glyceraldehyde 3-phosphate  (cytosol)
   Genes: VC2350

63. aldehyde dehydrogenase (acetaldehyde, NADP), EC 1.2.1.-, 1.2.1.4, 1.2.1.5
   Acetaldehyde + H2O + NADP+ -> Acetate + 2 H+ + NADPH  (cytosol)
   Genes: VC1819

64. ribose 1-phosphokinase
   ATP + alpha-D-Ribose 1-phosphate -> ADP + H+ + D-Ribose 1,5-bisphosphate  (cytosol)

65. ribokinase, EC 2.7.1.15
   ATP + D-Ribose -> ADP + H+ + alpha-D-Ribose 5-phosphate  (cytosol)
   Genes: VCA0131

66. trehalose-6-phosphate hydrolase, EC 3.2.1.122, 3.2.1.93
   H2O + alpha,alpha'-Trehalose 6-phosphate -> D-Glucose 6-phosphate + D-Glucose  (cytosol)
   Genes: VC0911

67. UDP-N-acetyl-D-galactosamine pyrophosphohydrolase (periplasm), EC 3.6.1.45
   H2O + UDP-N-acetyl-D-galactosamine -> N-Acetyl-D-galactosamine 1-phosphate + 2 H+ + UMP  (periplasm)
   Genes: VC2174

68. N-acetyl-D-galactosamine 1-phosphatase (periplasm), EC 3.1.3.10
   N-Acetyl-D-galactosamine 1-phosphate + H2O -> N-Acetyl-D-galactosamine + Phosphate  (periplasm)

69. UDP-N-acetyl-D-glucosamine pyrophosphohydrolase (periplasm), EC 3.6.1.45
   H2O + UDP-N-acetyl-D-glucosamine -> N-Acetyl-D-glucosamine 1-phosphate + 2 H+ + UMP  (periplasm)
   Genes: VC2174

70. N-acetyl-D-glucosamine 1-phosphatase (periplasm), EC 3.1.3.10
   N-Acetyl-D-glucosamine 1-phosphate + H2O -> N-Acetyl-D-glucosamine + Phosphate  (periplasm)

71. UDPgalactose pyrophosphohydrolase, EC 3.6.1.45
   H2O + UDPgalactose -> alpha-D-Galactose 1-phosphate + 2 H+ + UMP  (periplasm)
   Genes: VC2174

72. UDPglucose pyrophosphohydrolase, EC 3.6.1.45, 3.6.1.8, 3.6.1.9
   H2O + UDPglucose -> D-Glucose 1-phosphate + 2 H+ + UMP  (periplasm)
   Genes: VC2174

73. UDP-D-glucuronate pyrophosphohydrolase (periplasm)
   H2O + UDP-D-glucuronate -> D-Glucuronate 1-phosphate + 2 H+ + UMP  (periplasm)
   Genes: VC2174

74. Glucuronate 1-phosphate phosphatase (periplasm)
   D-Glucuronate 1-phosphate + H2O -> D-Glucuronate + Phosphate  (periplasm)

75. Deoxyribokinase, EC 2.7.1.15
   Deoxyribose + ATP -> 2-Deoxy-D-ribose 5-phosphate + ADP + H+  (cytosol)
   Genes: VCA0131

76. Chitobiose-6-phosphate hydrolase
   Chitobiose-6-phosphate + H2O -> N-Acetyl-D-glucosamine + N-Acetyl-D-glucosamine 6-phosphate  (cytosol)
   Genes: VC1284

77. galactokinase, EC 2.7.1.6
   ATP + D-Galactose <-> ADP + alpha-D-Galactose 1-phosphate + H+  (cytosol)
   Genes: VC1595

78. Arginine deiminase, EC 3.5.3.6
   L-Arginine + H2O <-> L-Citrulline + Ammonium  (cytosol)
   Genes: VC0423

79. Alpha,alpha-trehalase (periplasm), EC 3.2.1.28
   H2O + Trehalose -> 2 D-Glucose  (periplasm)
   Genes: VC1046

80. Trehalose-phosphatase, EC 3.1.3.12
   H2O + alpha,alpha'-Trehalose 6-phosphate -> Phosphate + Trehalose  (cytosol)
   Genes: VC1046

81. Alpha,alpha-trehalase, EC 3.2.1.28
   H2O + Trehalose -> 2 D-Glucose  (cytosol)
   Genes: VC1046